One subsystem of blankName (saracardoso/Metabolic_Models), a genome-scale metabolic model of Homo sapiens: 10 reactions and 8 genes.

1. MAR01573, EC 2.3.3.10
   acetoacetyl-CoA + acetyl-CoA + H2O -> CoA + H+ + HMG-CoA  (mitochondria)
   Genes: HMGCS2
   Evidence: PMID 11479731, 11087424, 11108725, 1358203, 7893153
   KEGG R01978; MetaNetX MNXR100660, MNXR107257

2. MAR06901, EC 2.5.1.91
   farnesyl-PP + 7 isopentenyl-pPP -> all-trans-decaprenyl-diphosphate + 7 PPi  (cytosol)
   Genes: PDSS1 or PDSS2
   KEGG R09249; MetaNetX MNXR97778

3. MAR06903, EC 2.5.1.39
   4-hydroxybenzoate + all-trans-decaprenyl-diphosphate -> 3-decaprenyl-4-hydroxybenzoate + PPi  (mitochondria)
   Genes: COQ2
   KEGG R07273; MetaNetX MNXR110956

4. MAR06904, EC 1.14.13.-
   3-decaprenyl-4-hydroxybenzoate + H+ + NADPH + O2 -> 3,4-dihydroxy-5-all-trans-decaprenylbenzoate + H2O + NADP+  (mitochondria)
   Genes: COQ6

5. MAR06905, EC 2.1.1.114
   3,4-dihydroxy-5-all-trans-decaprenylbenzoate + SAM -> 3-methoxy-4-hydroxy-5-all-trans-decaprenylbenzoate + H+ + SAH  (mitochondria)
   Genes: COQ3

6. MAR06906, EC 4.1.1.-
   3-methoxy-4-hydroxy-5-all-trans-decaprenylbenzoate + H+ -> 2-methoxy-6-(all-trans-decaprenyl)phenol + CO2  (mitochondria)

7. MAR06907, EC 1.14.13.-
   2-methoxy-6-(all-trans-decaprenyl)phenol + H+ + NADPH + O2 -> 2-methoxy-6-all trans-decaprenyl-2-methoxy-1,4-benzoquinol + H2O + NADP+  (mitochondria)
   Genes: COQ6

8. MAR06908, EC 2.1.1.201
   2-methoxy-6-all trans-decaprenyl-2-methoxy-1,4-benzoquinol + SAM -> 6-methoxy-3-methyl-2-all-trans-decaprenyl-1,4-benzoquinol + H+ + SAH  (mitochondria)
   Genes: COQ5

9. MAR06909, EC 1.14.-.-
   6-methoxy-3-methyl-2-all-trans-decaprenyl-1,4-benzoquinol + H+ + NADPH + O2 -> 3-demethylubiquinol-10 + H2O + NADP+  (mitochondria)
   Genes: COQ7

10. MAR06910, EC 2.1.1.64
   3-demethylubiquinol-10 + SAM -> H+ + SAH + ubiquinol  (mitochondria)
   Genes: COQ3
   MetaNetX MNXR122729

Subsystem: Terpenoid backbone biosynthesis